One subsystem of Path2Models BMID000000141728, a genome-scale metabolic model of Methanosphaerula palustris (strain ATCC BAA-1556 / DSM 19958 / E1-9c): 48 reactions and 65 genes.
The model assigns no subsystems; reactions are grouped by the KEGG pathway of their KEGG reaction, so a group may be only a fragment of its pathway. Arrows are two-way because the pipeline did not curate directions.

1. ATP:UMP phosphotransferase, EC 2.7.4.14, 2.7.4.22, 2.7.4.25, 2.7.4.4
   UDP + ADP <=> ATP + UMP(2-)  (intracellular)
   Genes: pyrH or cmk or MetaCyc_GI2F_478_MONOMER or MetaCyc_GI2F_2013_MONOMER or MetaCyc_GI2F_2434_MONOMER or MetaCyc_GI2F_2659_MONOMER
   KEGG R00158

2. Uridine 5'-monophosphate phosphohydrolase, EC 3.1.3.1, 3.1.3.2, 3.1.3.25, 3.1.3.31, 3.1.3.5, 3.1.4.16
   H2O + UMP(2-) <=> uridine + phosphate  (intracellular)
   Genes: surE or MPAL_RS04360
   KEGG R00963

3. Cytidine aminohydrolase, EC 3.5.4.5
   H(+) + H2O + cytidine <=> NH4(+) + uridine  (intracellular)
   KEGG R01878

4. CTP aminohydrolase, EC 3.5.4.13
   H(+) + H2O + CTP(3-) <=> UTP (3-) + NH4(+)  (intracellular)
   Genes: MPAL_RS01485 or dcd
   KEGG R00568

5. UTP:ammonia ligase (ADP-forming), EC 6.3.4.2
   2 H(+) + CTP(3-) + ADP + phosphate <=> UTP (3-) + NH4(+) + ATP  (intracellular)
   Genes: pyrG
   KEGG R00571

6. dCTP aminohydrolase, EC 3.5.4.13, 3.5.4.14
   H(+) + H2O + dCTP(3-) <=> NH4(+) + dUTP(3-)  (intracellular)
   Genes: MPAL_RS01485 or dcd or MetaCyc_GI2F_296_MONOMER or MetaCyc_GI2F_1340_MONOMER
   KEGG R02325

7. 2'-Deoxyuridine 5'-triphosphate:oxydized-thioredoxin 2'-oxidoreductase, EC 1.17.4.2
   thioredoxin disulfide + H2O + dUTP(3-) <=> UTP (3-) + thioredoxin  (intracellular)
   Genes: nrdD
   KEGG R02023

8. 2'-Deoxyuridine 5'-diphosphate:oxidized-thioredoxin 2'-oxidoreductase, EC 1.17.4.1
   thioredoxin + UDP <=> thioredoxin disulfide + H2O + dUDP  (intracellular)
   Genes: MPAL_RS12970
   KEGG R02018

9. ATP:dUDP phosphotransferase, EC 2.7.4.6
   H(+) + ATP + dUDP <=> dUTP(3-) + ADP  (intracellular)
   Genes: ndk
   KEGG R02331

10. dUTP nucleotidohydrolase, EC 3.6.1.19, 3.6.1.23
   H2O + dUTP(3-) <=> H(+) + diphosphate(3-) + dUMP  (intracellular)
   Genes: rdgB
   KEGG R02100

11. ATP:dUMP phosphotransferase, EC 2.7.4.14, 2.7.4.22, 2.7.4.25, 2.7.4.4, 2.7.4.9, 2.7.4.-
   dUDP + ADP <=> dUMP + ATP  (intracellular)
   Genes: tmk
   KEGG R02098

12. 5,10-Methylenetetrahydrofolate:dUMP C-methyltransferase, EC 2.1.1.45
   (6R)-5,10-methylenetetrahydrofolate + dUMP <=> dTMP + dihydrofolate(2-)  (intracellular)
   Genes: MPAL_RS00395
   KEGG R02101

13. ATP:dTMP phosphotransferase, EC 2.7.4.12, 2.7.4.9
   dTDP + ADP <=> dTMP + ATP  (intracellular)
   Genes: tmk or MetaCyc_GI2F_2115_MONOMER
   KEGG R02094

14. Thymidylate 5'-phosphohydrolase, EC 3.1.3.35, 3.1.3.5
   H2O + dTMP <=> thymidine + phosphate  (intracellular)
   Genes: surE or MPAL_RS04360
   KEGG R01569

15. thymidine:phosphate deoxy-alpha-D-ribosyltransferase, EC 2.4.2.2, 2.4.2.4
   thymidine + phosphate <=> thymine + 2-deoxy-alpha-D-ribose 1-phosphate(2-)  (intracellular)
   Genes: MPAL_RS10620 or MetaCyc_GI2F_2180_MONOMER
   KEGG R01570

16. deoxyuridine:orthophosphate 2-deoxy-D-ribosyltransferase, EC 2.4.2.1, 2.4.2.2, 2.4.2.23, 2.4.2.4
   2'-deoxyuridine + phosphate <=> uracil + 2-deoxy-alpha-D-ribose 1-phosphate(2-)  (intracellular)
   Genes: MPAL_RS10620
   KEGG R02484

17. UMP:diphosphate phospho-alpha-D-ribosyltransferase, EC 2.4.2.9
   uracil + 5-phosphoribosyl diphosphate <=> diphosphate(3-) + UMP(2-)  (intracellular)
   KEGG R00966

18. Orotidine-5'-phosphate:diphosphate phospho-alpha-D-ribosyl-transferase, EC 2.4.2.10
   orotate + 5-phosphoribosyl diphosphate <=> diphosphate(3-) + orotidine 5'-phosphate(3-)  (intracellular)
   Genes: pyrE or MPAL_RS13475 or MetaCyc_GI2F_2419_MONOMER
   KEGG R01870

19. orotidine-5'-phosphate carboxy-lyase (UMP-forming), EC 4.1.1.23
   H(+) + orotidine 5'-phosphate(3-) <=> CO(2) + UMP(2-)  (intracellular)
   Genes: pyrF or MetaCyc_GI2F_28_MONOMER
   KEGG R00965

20. Uridine triphosphate pyrophosphohydrolase, EC 3.1.3.31, 3.1.4.1, 3.6.1.19, 3.6.1.23, 3.6.1.8, 3.6.1.9
   H(+) + diphosphate(3-) + UMP(2-) <=> UTP (3-) + H2O  (intracellular)
   Genes: rdgB
   KEGG R00662

21. UTP:RNA uridylyltransferase, EC 2.7.7.48, 2.7.7.52, 2.7.7.6
   diphosphate(3-) + A 3'-phosphopolynucleotide <=> UTP (3-) + A 3'-phosphopolynucleotide  (intracellular)
   Genes: MPAL_RS02770 or spt4 or MPAL_RS03040 or MPAL_RS10795 or MPAL_RS10800 or rpoB or MPAL_RS10810 or rpoA2 or MPAL_RS11880 or MPAL_RS11890 or MPAL_RS11910 or MPAL_RS12585 or MPAL_RS12900 or MPAL_RS10440
   KEGG R00443

22. CTP:RNA cytidylyltransferase (DNA-directed), EC 2.7.7.48, 2.7.7.6
   A 3'-phosphopolynucleotide + CTP(3-) <=> diphosphate(3-) + A 3'-phosphopolynucleotide  (intracellular)
   Genes: MPAL_RS02770 or spt4 or MPAL_RS03040 or MPAL_RS10795 or MPAL_RS10800 or rpoB or MPAL_RS10810 or rpoA2 or MPAL_RS11880 or MPAL_RS11890 or MPAL_RS11910 or MPAL_RS12585 or MPAL_RS12900 or MPAL_RS10440
   KEGG R00442

23. Deoxycytidine triphosphate:DNA deoxynucleotidyltransferase (DNA-directed), EC 2.7.7.7
   diphosphate(3-) + DNA <=> dCTP(3-) + DNA  (intracellular)
   Genes: MPAL_RS02080 or priL or MPAL_RS05935 or MPAL_RS08660 or MPAL_RS11270 or MPAL_RS11475
   KEGG R00377

24. 2'-Deoxyuridine 5'-triphosphate:oxydized-thioredoxin 2'-oxidoreductase, EC 1.17.4.2
   thioredoxin + CTP(3-) <=> thioredoxin disulfide + H2O + dCTP(3-)  (intracellular)
   Genes: nrdD
   KEGG R02022

25. ATP:dCDP phosphotransferase, EC 2.7.4.6
   H(+) + ATP + dCDP <=> dCTP(3-) + ADP  (intracellular)
   Genes: ndk or MetaCyc_GI2F_538_MONOMER
   KEGG R02326

26. 2'-Deoxycytidine diphosphate:oxidized-thioredoxin 2'-oxidoreductase, EC 1.17.4.1
   thioredoxin + CDP <=> thioredoxin disulfide + H2O + dCDP  (intracellular)
   Genes: MPAL_RS12970 or MetaCyc_GI2F_2660_MONOMER
   KEGG R02024

27. ATP:dCMP phosphotransferase, EC 2.7.4.14, 2.7.4.25, 2.7.4.-
   dCDP + ADP <=> dCMP(2-) + ATP  (intracellular)
   Genes: cmk or MetaCyc_GI2F_478_MONOMER
   KEGG R01665

28. 2'-Deoxycytidine 5'-monophosphate phosphohydrolase, EC 3.1.3.-, 3.1.3.5
   H2O + dCMP(2-) <=> 2'-deoxycytidine + phosphate  (intracellular)
   Genes: surE or MPAL_RS04360
   KEGG R01664

29. dCDP nucleotidohydrolase, EC 3.6.1.12, 3.6.1.15, 3.6.1.19, 3.6.1.6, 3.6.1.9
   H2O + dCDP <=> H(+) + dCMP(2-) + phosphate  (intracellular)
   Genes: cmk
   KEGG R01667

30. deoxythymidine triphosphate:DNA deoxynucleotidyltransferase (DNA-directed), EC 2.7.7.7
   diphosphate(3-) + DNA <=> dTTP(3-) + DNA  (intracellular)
   Genes: MPAL_RS02080 or priL or MPAL_RS05935 or MPAL_RS08660 or MPAL_RS11270 or MPAL_RS11475
   KEGG R00378

31. ATP:dTDP phosphotransferase, EC 2.7.4.6
   H(+) + dTDP + ATP <=> dTTP(3-) + ADP  (intracellular)
   Genes: ndk or MetaCyc_GI2F_538_MONOMER
   KEGG R02093

32. ATP:UDP phosphotransferase, EC 2.7.4.6
   H(+) + UDP + ATP <=> UTP (3-) + ADP  (intracellular)
   Genes: ndk or MetaCyc_GI2F_538_MONOMER
   KEGG R00156

33. UTP:L-glutamine amido-ligase (ADP-forming), EC 6.3.4.2
   2 H(+) + CTP(3-) + ADP + L-glutamate + phosphate <=> UTP (3-) + H2O + ATP + L-glutamine zwitterion  (intracellular)
   Genes: pyrG or MetaCyc_GI2F_70_MONOMER
   KEGG R00573

34. hydrogen-carbonate:L-glutamine amido-ligase (ADP-forming, carbamate-phosphorylating), EC 6.3.5.5
   H2O + 2 ATP + L-glutamine zwitterion + bicarbonate <=> 2 H(+) + carbamoyl phosphate(2-) + 2 ADP + L-glutamate + phosphate  (intracellular)
   Genes: carA or carB or MetaCyc_GI2F_2377_MONOMER or MetaCyc_GI2F_2378_MONOMER
   KEGG R00575

35. carbamoyl-phosphate:L-aspartate carbamoyltransferase, EC 2.1.3.2
   H(+) + N-carbamoyl-L-aspartate(2-) + phosphate <=> carbamoyl phosphate(2-) + L-aspartate(1-)  (intracellular)
   Genes: pyrB or pyrI or MetaCyc_GI2F_2598_MONOMER or MetaCyc_GI2F_2597_MONOMER
   KEGG R01397

36. GTP:uridine 5'-phosphotransferase, EC 2.7.1.48
   H(+) + uridine + GTP <=> H(+) + GDP(2-) + UMP(2-)  (intracellular)
   Genes: MetaCyc_GI2F_1000_MONOMER
   KEGG R00968

37. GTP:cytidine 5'-phosphotransferase, EC 2.7.1.-, 2.7.1.48
   H(+) + cytidine + GTP <=> H(+) + GDP(2-) + CMP  (intracellular)
   KEGG R00517

38. ATP:uridine 5'-phosphotransferase, EC 2.7.1.48
   H(+) + ADP + UMP(2-) <=> uridine + ATP  (intracellular)
   Genes: MetaCyc_GI2F_1000_MONOMER
   KEGG R00964

39. Uridine:phosphate alpha-D-ribosyltransferase, EC 2.4.2.2, 2.4.2.3
   uridine + phosphate <=> uracil + alpha-D-ribose 1-phosphate(2-)  (intracellular)
   KEGG R01876

40. Cytosine aminohydrolase, EC 3.5.4.1
   H(+) + H2O + cytosine <=> NH4(+) + uracil  (intracellular)
   KEGG R00974

41. uracil hydro-lyase (adding D-ribose 5-phosphate;pseudouridine-5'-phosphate-forming), EC 3.2.-.-, 4.2.1.70
   H2O + pseudouridine 5'-phosphate(2-) <=> uracil + D-ribose 5-phosphate  (intracellular)
   Genes: MetaCyc_GI2F_558_MONOMER
   KEGG R01055

42. (S)-dihydroorotate:fumarate oxidoreductase, EC 1.3.98.1
   orotate + succinate(2-) <=> (S)-dihydroorotate + fumarate(2-)  (intracellular)
   Genes: MPAL_RS08670
   KEGG R01867

43. (S)-dihydroorotate amidohydrolase, EC 3.5.2.3
   H2O + (S)-dihydroorotate <=> H(+) + N-carbamoyl-L-aspartate(2-)  (intracellular)
   Genes: MPAL_RS08625 or MetaCyc_GI2F_1780_MONOMER
   KEGG R01993

44. (S)-dihydroorotate:quinone oxidoreductase, EC 1.3.5.2
   orotate + a quinol <=> a quinone + (S)-dihydroorotate  (intracellular)
   Genes: MPAL_RS08670
   KEGG R01868

45. (S)-dihydroorotate:NAD+ oxidoreductase, EC 1.3.1.14, 1.3.3.2, 1.3.99.11
   H(+) + NADH(2-) + orotate <=> (S)-dihydroorotate + NAD(+)  (intracellular)
   Genes: MPAL_RS08670 or MetaCyc_GI2F_1789_MONOMER or MetaCyc_GI2F_1790_MONOMER
   KEGG R01869

46. ATP:CDP phosphotransferase, EC 2.7.4.3, 2.7.4.6
   H(+) + CDP + ATP <=> CTP(3-) + ADP  (intracellular)
   Genes: ndk or MetaCyc_GI2F_538_MONOMER
   KEGG R00570

47. ATP:CMP phosphotransferase, EC 2.7.4.14, 2.7.4.25, 2.7.4.3
   CDP + ADP <=> ATP + CMP  (intracellular)
   Genes: cmk or MetaCyc_GI2F_478_MONOMER
   KEGG R00512

48. Cytidine-5'-monophosphate phosphohydrolase, EC 3.1.3.1, 3.1.3.2, 3.1.3.5
   H2O + CMP <=> cytidine + phosphate  (intracellular)
   Genes: surE or MPAL_RS04360
   KEGG R00511

Genes: MPAL_RS12970, pyrH, cmk, MetaCyc_GI2F_478_MONOMER, MetaCyc_GI2F_2013_MONOMER, MetaCyc_GI2F_2434_MONOMER, MetaCyc_GI2F_2659_MONOMER, carA, carB, MetaCyc_GI2F_2377_MONOMER, MetaCyc_GI2F_2378_MONOMER, pyrB, pyrI, MetaCyc_GI2F_2598_MONOMER, MetaCyc_GI2F_2597_MONOMER, MPAL_RS08625, MetaCyc_GI2F_1780_MONOMER, MPAL_RS08670, pyrE, MPAL_RS13475, MetaCyc_GI2F_2419_MONOMER, MPAL_RS02770, spt4, MPAL_RS03040, MPAL_RS10795, MPAL_RS10800, rpoB, MPAL_RS10810, rpoA2, MPAL_RS11880, MPAL_RS11890, MPAL_RS11910, MPAL_RS12585, MPAL_RS12900, MPAL_RS10440, ndk, MetaCyc_GI2F_538_MONOMER, MPAL_RS01485, dcd, pyrG, MetaCyc_GI2F_70_MONOMER, surE, MPAL_RS04360, nrdD, MetaCyc_GI2F_2660_MONOMER, MetaCyc_GI2F_296_MONOMER, MetaCyc_GI2F_1340_MONOMER, MPAL_RS02080, priL, MPAL_RS05935, MPAL_RS08660, MPAL_RS11270, MPAL_RS11475, tmk, MPAL_RS10620, MPAL_RS00395, MetaCyc_GI2F_2115_MONOMER, MetaCyc_GI2F_2180_MONOMER, pyrF, MetaCyc_GI2F_28_MONOMER, rdgB, MetaCyc_GI2F_1789_MONOMER, MetaCyc_GI2F_1790_MONOMER, MetaCyc_GI2F_1000_MONOMER, MetaCyc_GI2F_558_MONOMER

Subsystem: Pyrimidine metabolism